AOryzifermentans (Anna-cell/mimeco): resorcinol degradation
Organism: an organism or community that the file does not name
3 reactions and 5 genes.

1. 3-oxoadipate:NAD+ oxidoreductase (rxn02141_c0), EC 1.3.1.32
   H+ + NADH + Maleylacetate -> NAD + 3-Oxoadipate  (cytosol)
   Genes: WP_006116615.1 or WP_063353568.1 or WP_089179393.1 or WP_089179402.1 or WP_089179531.1

2. 3-oxoadipate:NADP+ oxidoreductase (rxn02142_c0), EC 1.3.1.32
   H+ + NADPH + Maleylacetate -> NADP + 3-Oxoadipate  (cytosol)
   Genes: WP_006116615.1 or WP_063353568.1 or WP_089179393.1 or WP_089179402.1 or WP_089179531.1

3. maleylacetate reductase (rxn16086_c0), EC 1.3.1.32
   H+ + NADH + 5-Methylmaleylacetate -> NAD + 2-Methyl-3-oxoadipate  (cytosol)
   Genes: WP_006116615.1 or WP_063353568.1 or WP_089179393.1 or WP_089179402.1 or WP_089179531.1